AGORA2 Staphylococcus aureus M0334: Propanoate metabolism
Organism: Staphylococcus aureus M0334
5 reactions and 7 genes.

1. Acetoacetyl Coenzyme A:Acetate Coa-Transferase, EC 6.2.1.16
   Acetoacetate + ATP + CoA => Acetoacetyl-CoA + AMP + Diphosphate  (cytosol)
   Genes: unknown gene and (UGS_RS10895 or UGS_RS08860 or UGS_RS09130)
   Rhea 16120; KEGG R01357; MetaNetX MNXR95136

2. 2-Oxobutanoate formate lyase, EC 2.3.1.54
   2-Oxobutanoate + CoA => Formate + Propanoyl-CoA  (cytosol)
   Genes: UGS_RS09090
   MetaNetX MNXR3938

3. Phosphate acetyltransferase, EC 2.3.1.8
   phosphate + Propanoyl-CoA => CoA + Propanoyl phosphate  (cytosol)
   Genes: UGS_RS10960
   MetaNetX MNXR4501

4. Propionate kinase, EC 2.7.2.1
   ADP + Propanoyl phosphate <=> ATP + Propionate  (cytosol)
   Genes: UGS_RS16640
   MetaNetX MNXR4375

5. Acetate Coenzyme A Ligase (ADP-Forming), EC 6.2.1.13
   ATP + CoA + Propionate => ADP + phosphate + Propanoyl-CoA  (cytosol)
   Genes: unknown gene and UGS_RS16750
   MetaNetX MNXR95221

Genes: UGS_RS10895, UGS_RS08860, UGS_RS09130, UGS_RS16750, UGS_RS09090, UGS_RS16640, UGS_RS10960